Roseibacterium-elongatum (paromita98/RECONSTRUCTION-OF-GENOME-SCALE-METABOLIC-MODEL): ethylene biosynthesis II (microbes)
Organism: Roseicyclus elongatus
7 reactions and 4 genes.

1. L-Glutamate 5-semialdehyde:NAD+ oxidoreductase (rxn00183_c0), EC 1.2.1.88, 1.5.1.12
   H2O + NAD + L-Glutamate5-semialdehyde → 2 H+ + NADH + L-Glutamate  (cytosol)
   Genes: NZ_CP004372_1_2198498_2197077 or NZ_CP004372_1_2948717_2951722 or NZ_CP004372_1_3537424_3536006 or NZ_CP004372_1_776110_774680

2. L-glutamate 5-semialdehyde dehydratase (spontaneous) (rxn02374_c0)
   L-Glutamate5-semialdehyde → H2O + H+ + 1-Pyrroline-5-carboxylate  (cytosol)

3. (S)-1-pyrroline-5-carboxylate:NAD+ oxidoreductase (rxn00503_c0), EC 1.2.1.88, 1.5.1.12
   2 H2O + NAD + 1-Pyrroline-5-carboxylate → H+ + NADH + L-Glutamate  (cytosol)
   Genes: NZ_CP004372_1_2198498_2197077 or NZ_CP004372_1_2948717_2951722 or NZ_CP004372_1_3537424_3536006 or NZ_CP004372_1_776110_774680

4. (S)-1-pyrroline-5-carboxylate:NADP+ oxidoreductase (rxn00504_c0), EC 1.2.1.88, 1.5.1.12
   2 H2O + NADP + 1-Pyrroline-5-carboxylate → H+ + L-Glutamate + NADPH  (cytosol)
   Genes: NZ_CP004372_1_2198498_2197077 or NZ_CP004372_1_2948717_2951722 or NZ_CP004372_1_3537424_3536006 or NZ_CP004372_1_776110_774680

5. L-1-Pyrroline-3-hydroxy-5-carboxylate:NAD+ oxidoreductase (rxn03071_c0), EC 1.2.1.88, 1.5.1.12
   2 H2O + NAD + 3-Hydroxy-L-1-pyrroline-5-carboxylate ⇌ H+ + NADH + 4-Hydroxy-L-glutamate  (cytosol)
   Genes: NZ_CP004372_1_2198498_2197077 or NZ_CP004372_1_2948717_2951722 or NZ_CP004372_1_3537424_3536006 or NZ_CP004372_1_776110_774680

6. L-1-Pyrroline-3-hydroxy-5-carboxylate:NADP+ oxidoreductase (rxn03072_c0), EC 1.2.1.88, 1.5.1.12
   2 H2O + NADP + 3-Hydroxy-L-1-pyrroline-5-carboxylate ⇌ H+ + NADPH + 4-Hydroxy-L-glutamate  (cytosol)
   Genes: NZ_CP004372_1_2198498_2197077 or NZ_CP004372_1_2948717_2951722 or NZ_CP004372_1_3537424_3536006 or NZ_CP004372_1_776110_774680

7. L-erythro-4-Hydroxyglutamate:NAD+ oxidoreductase (rxn03424_c0), EC 1.5.5.2
   2 H+ + NADH + 4-Hydroxy-L-glutamate ⇌ H2O + NAD + L-4-Hydroxyglutamatesemialdehyde  (cytosol)
   Genes: NZ_CP004372_1_2198498_2197077 or NZ_CP004372_1_2948717_2951722 or NZ_CP004372_1_3537424_3536006 or NZ_CP004372_1_776110_774680